Lactobacillus plantarum strain P86 (Tjmoutinho/Lactobacillus): Drug metabolism - cytochrome P450
Organism: Lactiplantibacillus plantarum
3 reactions and 5 genes.
The model file names no subsystems; reactions are grouped by the subsystem or pathway that their identifiers have in BiGG, VMH, KEGG or MetaCyc, so a group may be only a fragment of its pathway.

- NAD + 4-Hydroxy-5-phenyltetrahydro-1,3-oxazin-2-one <=> NADH + H+ + 5-Phenyl-1,3-oxazinane-2,4-dione in the cytosol. 4-hydroxy-5-phenyltetrahydro-1,3-oxazin-2-one:NAD+ oxidoreductase (EC 1.1.1.1), encoded by 1590_._333_._peg_._1666 or 1590_._333_._peg_._2388 or 1590_._333_._peg_._2731 or 1590_._333_._peg_._363 or 1590_._333_._peg_._439.
- NADH + H+ + Aldophosphamide <=> NAD + Alcophosphamide in the cytosol. alcophosphamide:NAD+ oxidoreductase (EC 1.1.1.1), encoded by 1590_._333_._peg_._1666 or 1590_._333_._peg_._2388 or 1590_._333_._peg_._2731 or 1590_._333_._peg_._363 or 1590_._333_._peg_._439.
- NAD + 2-Phenyl-1,3-propanediol monocarbamate <=> NADH + H+ + 3-Carbamoyl-2-phenylpropionaldehyde in the cytosol. 2-phenyl-1,3-propanediol monocarbamate:NAD+ oxidoreductase (EC 1.1.1.1), encoded by 1590_._333_._peg_._1666 or 1590_._333_._peg_._2388 or 1590_._333_._peg_._2731 or 1590_._333_._peg_._363 or 1590_._333_._peg_._439.